Pathway: Biosynthesis of cofactors - Blastochloris viridis (part 1 of 2)
KEGG pathway bvr01240
Organism: Blastochloris viridis (Prokaryotes > Bacteria > Alphaproteobacteria > Blastochloris)
Derived from the reference map by orthology, which does not show that the pathway is active here.
Class: Pathway map

## Pyrimidine ribonucleotide biosynthesis, UMP => UDP/UTP,CDP/CTP (module M00052, complete in this genome)
1) UMP <=> UDP. ATP + UMP <=> ADP + UDP (R00158, EC 2.7.4.22). Catalysed by uridylate kinase: BVIR_2435.
2) UDP <=> UTP. ATP + UDP <=> ADP + UTP (R00156, EC 2.7.4.6). Catalysed by nucleoside-diphosphate kinase: BVIR_1070.
3) UTP => CTP. ATP + UTP + Ammonia <=> ADP + Orthophosphate + CTP (R00571, EC 6.3.4.2). Catalysed by CTP synthase: BVIR_1607. Alternatively: ATP + UTP + L-Glutamine + H2O <=> ADP + Orthophosphate + CTP + L-Glutamate (R00573, EC 6.3.4.2). Catalysed by CTP synthase: BVIR_1607.
4) CTP <=> CDP. ATP + CDP <=> ADP + CTP (R00570, EC 2.7.4.6). Catalysed by nucleoside-diphosphate kinase: BVIR_1070.

## NAD biosynthesis, aspartate => quinolinate => NAD (module M00115, complete in this genome)
1) L-Aspartate => Iminoaspartate. L-Aspartate + Oxygen <=> Iminoaspartate + Hydrogen peroxide (R00481, EC 1.4.3.16). Catalysed by L-aspartate oxidase: BVIR_3010.
2) Iminoaspartate => Quinolinate. Quinolinate + 2 H2O + Orthophosphate <=> Iminoaspartate + Glycerone phosphate (R04292, EC 2.5.1.72). Catalysed by quinolinate synthase: BVIR_3009.
3) Quinolinate => Nicotinate D-ribonucleotide. Nicotinate D-ribonucleotide + Diphosphate + CO2 <=> Quinolinate + 5-Phospho-alpha-D-ribose 1-diphosphate (R03348, EC 2.4.2.19). Catalysed by nicotinate-nucleotide pyrophosphorylase (carboxylating): BVIR_3011.
4) Nicotinate D-ribonucleotide => Deamino-NAD+. ATP + Nicotinate D-ribonucleotide <=> Diphosphate + Deamino-NAD+ (R03005, EC 2.7.7.18). Catalysed by nicotinate-nucleotide adenylyltransferase: BVIR_62.
5) Deamino-NAD+ => NAD+. ATP + Deamino-NAD+ + Ammonia <=> AMP + Diphosphate + NAD+ (R00189, EC 6.3.1.5). Catalysed by NAD+ synthase: BVIR_785, BVIR_908.

## Coenzyme A biosynthesis, pantothenate => CoA (module M00120, complete in this genome)
1) Pantothenate => D-4'-Phosphopantothenate. ATP + Pantothenate <=> ADP + D-4'-Phosphopantothenate (R03018, EC 2.7.1.33). Catalysed by type I pantothenate kinase: BVIR_3269.
2) D-4'-Phosphopantothenate => (R)-4'-Phosphopantothenoyl-L-cysteine. CTP + D-4'-Phosphopantothenate + L-Cysteine <=> CMP + Diphosphate + (R)-4'-Phosphopantothenoyl-L-cysteine (R04231, EC 6.3.2.5). Catalysed by phosphopantothenoylcysteine decarboxylase / phosphopantothenate---cysteine ligase: BVIR_3187.
3) (R)-4'-Phosphopantothenoyl-L-cysteine => Pantetheine 4'-phosphate. (R)-4'-Phosphopantothenoyl-L-cysteine <=> Pantetheine 4'-phosphate + CO2 (R03269, EC 4.1.1.36). Catalysed by phosphopantothenoylcysteine decarboxylase / phosphopantothenate---cysteine ligase: BVIR_3187.
4) Pantetheine 4'-phosphate => Dephospho-CoA. ATP + Pantetheine 4'-phosphate <=> Diphosphate + Dephospho-CoA (R03035, EC 2.7.7.3). Catalysed by pantetheine-phosphate adenylyltransferase: BVIR_1515.
5) Dephospho-CoA => CoA. ATP + Dephospho-CoA <=> ADP + CoA (R00130, EC 2.7.1.24). Catalysed by dephospho-CoA kinase: BVIR_3284.

## Molybdenum cofactor biosynthesis, GTP => molybdenum cofactor (module M00880, complete in this genome)
1) GTP => (8S)-3',8-Cyclo-7,8-dihydroguanosine 5'-triphosphate. GTP + S-Adenosyl-L-methionine + Reduced acceptor <=> (8S)-3',8-Cyclo-7,8-dihydroguanosine 5'-triphosphate + 5'-Deoxyadenosine + L-Methionine + Acceptor (R09394, EC 4.1.99.22). Catalysed by GTP 3',8-cyclase: BVIR_774.
2) (8S)-3',8-Cyclo-7,8-dihydroguanosine 5'-triphosphate => Precursor Z. (8S)-3',8-Cyclo-7,8-dihydroguanosine 5'-triphosphate + H2O <=> Precursor Z + Diphosphate (R11372, EC 4.6.1.17). Catalysed by cyclic pyranopterin monophosphate synthase: BVIR_1598.
3) Precursor Z => Molybdopterin. Precursor Z + 2 Thiocarboxy-[sulfur-carrier protein] <=> Molybdopterin + 2 Sulfur-carrier protein (R09395, EC 2.8.1.12). Catalysed by molybdopterin synthase catalytic subunit: BVIR_2455.
4) Molybdopterin => Adenylated molybdopterin. ATP + Molybdopterin <=> Diphosphate + Adenylated molybdopterin (R09726, EC 2.7.7.75). Catalysed by molybdopterin adenylyltransferase: BVIR_731.
5) Adenylated molybdopterin => Molybdoenzyme molybdenum cofactor. Adenylated molybdopterin + Molybdate <=> Molybdoenzyme molybdenum cofactor + AMP + H2O (R09735, EC 2.10.1.1). Catalysed by molybdopterin molybdotransferase: BVIR_1597.

## Adenine ribonucleotide biosynthesis, IMP => ADP,ATP (module M00049, complete in this genome)
1) IMP => N6-(1,2-Dicarboxyethyl)-AMP. GTP + IMP + L-Aspartate <=> GDP + Orthophosphate + N6-(1,2-Dicarboxyethyl)-AMP (R01135, EC 6.3.4.4). Catalysed by adenylosuccinate synthase: BVIR_3076.
2) N6-(1,2-Dicarboxyethyl)-AMP => AMP. N6-(1,2-Dicarboxyethyl)-AMP <=> Fumarate + AMP (R01083, EC 4.3.2.2). Catalysed by adenylosuccinate lyase: BVIR_1032.
3) AMP => ADP. ATP + AMP <=> 2 ADP (R00127, EC 2.7.4.3). Catalysed by adenylate kinase: BVIR_1395.
4) ADP => ATP. ATP + NDP <=> ADP + Nucleoside triphosphate (R00331, EC 2.7.4.6). Catalysed by nucleoside-diphosphate kinase: BVIR_1070.

## Lipoic acid biosynthesis, plants and bacteria, octanoyl-ACP => dihydrolipoyl-E2/H (module M00881, complete in this genome)
1) Octanoyl-[acp] => [Lipoyl-carrier protein E2]-N6-octanoyl-L-lysine. Octanoyl-[acp] + Lipoyl-carrier protein E2 <=> [Lipoyl-carrier protein E2]-N6-octanoyl-L-lysine + Acyl-carrier protein (R12427, EC 2.3.1.181). Catalysed by lipoyl(octanoyl) transferase: BVIR_1417.
2) [Lipoyl-carrier protein E2]-N6-octanoyl-L-lysine => Enzyme N6-(dihydrolipoyl)lysine. [Lipoyl-carrier protein E2]-N6-octanoyl-L-lysine + [Fe-S] cluster scaffold protein carrying a [4Fe-4S]2+ cluster + 2 S-Adenosyl-L-methionine + 2 Reduced [2Fe-2S] ferredoxin + 8 H+ <=> Enzyme N6-(dihydrolipoyl)lysine + [Fe-S] cluster scaffold protein + 2 Hydrogen sulfide + 4 Fe2+ + 2 L-Methionine + 2 5'-Deoxyadenosine + 2 Oxidized [2Fe-2S] ferredoxin (R12423, EC 2.8.1.8). Catalysed by lipoyl synthase: BVIR_1924.
3) From the substrate of step 1: Octanoyl-[acp] => [Glycine cleavage system H]-N6-octanoyl-L-lysine. Octanoyl-[acp] + Glycine cleavage system H <=> [Glycine cleavage system H]-N6-octanoyl-L-lysine + Acyl-carrier protein (R12428, EC 2.3.1.181). Catalysed by lipoyl(octanoyl) transferase: BVIR_1417.
4) [Glycine cleavage system H]-N6-octanoyl-L-lysine => Dihydrolipoylprotein. [Glycine cleavage system H]-N6-octanoyl-L-lysine + [Fe-S] cluster scaffold protein carrying a [4Fe-4S]2+ cluster + 2 S-Adenosyl-L-methionine + 2 Reduced [2Fe-2S] ferredoxin + 8 H+ <=> Dihydrolipoylprotein + [Fe-S] cluster scaffold protein + 2 Hydrogen sulfide + 4 Fe2+ + 2 L-Methionine + 2 5'-Deoxyadenosine + 2 Oxidized [2Fe-2S] ferredoxin (R12424, EC 2.8.1.8). Catalysed by lipoyl synthase: BVIR_1924.

## Glutathione biosynthesis, glutamate => glutathione (module M00118, complete in this genome)
1) L-Glutamate => gamma-L-Glutamyl-L-cysteine. ATP + L-Glutamate + L-Cysteine <=> ADP + Orthophosphate + gamma-L-Glutamyl-L-cysteine (R00894, EC 6.3.2.2). Catalysed by glutamate---cysteine ligase: BVIR_2787.
2) gamma-L-Glutamyl-L-cysteine => Glutathione. ATP + gamma-L-Glutamyl-L-cysteine + Glycine <=> ADP + Orthophosphate + Glutathione (R00497, EC 6.3.2.3). Catalysed by glutathione synthase: BVIR_2949.

## Cobalamin biosynthesis, aerobic, uroporphyrinogen III => precorrin 2 => cobyrinate a,c-diamide (module M00925, partly present)
1) Uroporphyrinogen III => Precorrin 2. 2 S-Adenosyl-L-methionine + Uroporphyrinogen III <=> 2 S-Adenosyl-L-homocysteine + Precorrin 2 (R03194, EC 2.1.1.107). Catalysed by uroporphyrin-III C-methyltransferase / precorrin-2 dehydrogenase / sirohydrochlorin ferrochelatase: BVIR_2058; uroporphyrin-III C-methyltransferase: BVIR_1702.
2) Precorrin 2 => Precorrin 3A. S-Adenosyl-L-methionine + Precorrin 2 <=> S-Adenosyl-L-homocysteine + Precorrin 3A + H+ (R03948, EC 2.1.1.130). Catalysed by precorrin-2/cobalt-factor-2 C20-methyltransferase: BVIR_1809.
3) Precorrin 3A => Precorrin 3B. Reaction R05217. No gene is listed for this step.
4) Precorrin 3B => Precorrin 4. S-Adenosyl-L-methionine + Precorrin 3B <=> S-Adenosyl-L-homocysteine + Precorrin 4 (R05180, EC 2.1.1.131). Catalysed by precorrin-3B C17-methyltransferase / cobalt-factor III methyltransferase: BVIR_1808.
5) Precorrin 4 => Precorrin 5. S-Adenosyl-L-methionine + Precorrin 4 <=> S-Adenosyl-L-homocysteine + Precorrin 5 (R05181, EC 2.1.1.133). Catalysed by precorrin-4/cobalt-precorrin-4 C11-methyltransferase: BVIR_1704.
6) Precorrin 5 => Precorrin 6X. Precorrin 6X + Acetate + S-Adenosyl-L-homocysteine <=> Precorrin 5 + S-Adenosyl-L-methionine + H2O (R05219, EC 2.1.1.152). Catalysed by precorrin-6A synthase: BVIR_732.
7) Precorrin 6X => Precorrin 6Y. Precorrin 6Y + NADP+ <=> Precorrin 6X + NADPH + H+ (R05150, EC 1.3.1.54). Catalysed by precorrin-6A/cobalt-precorrin-6A reductase: BVIR_1807.
8) Precorrin 6Y => Precorrin 8X. 2 S-Adenosyl-L-methionine + Precorrin 6Y <=> 2 S-Adenosyl-L-homocysteine + Precorrin 8X + CO2 (R05149, EC 2.1.1.132). Catalysed by precorrin-6B C5,15-methyltransferase / cobalt-precorrin-6B C5,C15-methyltransferase: BVIR_1806.
9) Precorrin 8X <=> Hydrogenobyrinate (R05177, EC 5.4.99.61). Catalysed by precorrin-8X/cobalt-precorrin-8 methylmutase: BVIR_1810.
10) Hydrogenobyrinate => Hydrogenobyrinate a,c diamide. Hydrogenobyrinate + 2 L-Glutamine + 2 ATP + 2 H2O <=> Hydrogenobyrinate a,c diamide + 2 Orthophosphate + 2 L-Glutamate + 2 ADP (R05224, EC 6.3.5.9). Catalysed by cobyrinic acid a,c-diamide synthase: BVIR_1703.
11) Hydrogenobyrinate a,c diamide => Cob(II)yrinate a,c diamide. Hydrogenobyrinate a,c diamide + Cobalt ion + ATP + H2O <=> Cob(II)yrinate a,c diamide + Orthophosphate + ADP + H+ (R05227, EC 6.6.1.2). Catalysed by cobaltochelatase CobN: BVIR_2113; cobaltochelatase CobS: BVIR_93; cobaltochelatase CobT: BVIR_94.

## Cobalamin biosynthesis, anaerobic, uroporphyrinogen III => sirohydrochlorin => cobyrinate a,c-diamide (module M00924, partly present)
1) Uroporphyrinogen III => Precorrin 2. Reaction R03194 (BVIR_2058, BVIR_1702), as in step 1 of module M00925.
2) Precorrin 2 => Sirohydrochlorin. Precorrin 2 + NAD+ <=> Sirohydrochlorin + NADH + H+ (R03947, EC 1.3.1.76). Catalysed by uroporphyrin-III C-methyltransferase / precorrin-2 dehydrogenase / sirohydrochlorin ferrochelatase: BVIR_2058.
3) Sirohydrochlorin => Cobalt-sirohydrochlorin. Reaction R05807. No gene is listed for this step.
4) Cobalt-sirohydrochlorin => Cobalt-factor III. Cobalt-sirohydrochlorin + S-Adenosyl-L-methionine <=> Cobalt-factor III + S-Adenosyl-L-homocysteine (R05808, EC 2.1.1.151). Catalysed by precorrin-2/cobalt-factor-2 C20-methyltransferase: BVIR_1809.
5) Cobalt-factor III => Cobalt-precorrin 4. S-Adenosyl-L-methionine + Cobalt-factor III + Reduced acceptor <=> S-Adenosyl-L-homocysteine + Cobalt-precorrin 4 + Acceptor (R11580, EC 2.1.1.272). Catalysed by precorrin-3B C17-methyltransferase / cobalt-factor III methyltransferase: BVIR_1808.
6) Cobalt-precorrin 4 => Cobalt-precorrin 5A. Cobalt-precorrin 4 + S-Adenosyl-L-methionine <=> Cobalt-precorrin 5A + S-Adenosyl-L-homocysteine (R05810, EC 2.1.1.271). Catalysed by precorrin-4/cobalt-precorrin-4 C11-methyltransferase: BVIR_1704.
7) Cobalt-precorrin 5A => Cobalt-precorrin 5B. Reaction R07772. No gene is listed for this step.
8) Cobalt-precorrin 5B => Cobalt-precorrin 6. Reaction R07773. No gene is listed for this step.
9) Cobalt-precorrin 6 => Cobalt-dihydro-precorrin 6. Cobalt-precorrin 6 + NADH + H+ <=> Cobalt-dihydro-precorrin 6 + NAD+ (R05812, EC 1.3.1.106). Catalysed by precorrin-6A/cobalt-precorrin-6A reductase: BVIR_1807.
10) Cobalt-dihydro-precorrin 6 => Cobalt-precorrin 7. Cobalt-dihydro-precorrin 6 + S-Adenosyl-L-methionine <=> Cobalt-precorrin 7 + S-Adenosyl-L-homocysteine + CO2 (R07774, EC 2.1.1.196). Catalysed by precorrin-6B C5,15-methyltransferase / cobalt-precorrin-6B C5,C15-methyltransferase: BVIR_1806.
11) Cobalt-precorrin 7 => Cobalt-precorrin 8. Cobalt-precorrin 7 + S-Adenosyl-L-methionine <=> Cobalt-precorrin 8 + S-Adenosyl-L-homocysteine (R07775, EC 2.1.1.289). Catalysed by precorrin-6B C5,15-methyltransferase / cobalt-precorrin-6B C5,C15-methyltransferase: BVIR_1806.
12) Cobalt-precorrin 8 <=> Cobyrinate (R05814, EC 5.4.99.60). Catalysed by precorrin-8X/cobalt-precorrin-8 methylmutase: BVIR_1810.
13) Cobyrinate => Cob(II)yrinate a,c diamide. Cobyrinate + 2 L-Glutamine + 2 ATP + 2 H2O <=> Cob(II)yrinate a,c diamide + 2 L-Glutamate + 2 ADP + 2 Orthophosphate (R05815, EC 6.3.5.11). Catalysed by cobyrinic acid a,c-diamide synthase: BVIR_1703.

## Heme biosynthesis, plants and bacteria, glutamate => heme (module M00121, partly present)
1) L-Glutamate => L-Glutamyl-tRNA(Glu). tRNA(Glu) + L-Glutamate + ATP <=> L-Glutamyl-tRNA(Glu) + Diphosphate + AMP (R05578, EC 6.1.1.17). Catalysed by glutamyl-tRNA synthetase: BVIR_2422.
2) L-Glutamyl-tRNA(Glu) => (S)-4-Amino-5-oxopentanoate. Reaction R04109. No gene is listed for this step.
3) (S)-4-Amino-5-oxopentanoate => 5-Aminolevulinate. 5-Aminolevulinate <=> (S)-4-Amino-5-oxopentanoate (R02272, EC 5.4.3.8). Catalysed by glutamate-1-semialdehyde 2,1-aminomutase: BVIR_346.
4) 5-Aminolevulinate => Porphobilinogen. 2 5-Aminolevulinate <=> Porphobilinogen + 2 H2O (R00036, EC 4.2.1.24). Catalysed by porphobilinogen synthase: BVIR_831.
5) Porphobilinogen => Hydroxymethylbilane. 4 Porphobilinogen + H2O <=> Hydroxymethylbilane + 4 Ammonia (R00084, EC 2.5.1.61). Catalysed by hydroxymethylbilane synthase: BVIR_134.
6) Hydroxymethylbilane => Uroporphyrinogen III. Reaction R03165. No gene is listed for this step.
7) Uroporphyrinogen III => Coproporphyrinogen III. Uroporphyrinogen III <=> Coproporphyrinogen III + 4 CO2 (R03197, EC 4.1.1.37). Catalysed by uroporphyrinogen decarboxylase: BVIR_3288.
8) Coproporphyrinogen III => Protoporphyrinogen IX. Coproporphyrinogen III + Oxygen <=> Protoporphyrinogen IX + 2 CO2 + 2 H2O (R03220, EC 1.3.3.3). Catalysed by coproporphyrinogen III oxidase: BVIR_2487. Alternatively: Coproporphyrinogen III + 2 S-Adenosyl-L-methionine <=> Protoporphyrinogen IX + 2 CO2 + 2 L-Methionine + 2 5'-Deoxyadenosine (R06895, EC 1.3.98.3). Catalysed by oxygen-independent coproporphyrinogen III oxidase: BVIR_2883.
9) Protoporphyrinogen IX => Protoporphyrin. Protoporphyrinogen IX + 3 Acceptor <=> Protoporphyrin + 3 Reduced acceptor (R12605, EC 1.3.99.-). Catalysed by protoporphyrinogen IX oxidase: BVIR_3289.
10) Protoporphyrin => Heme. Protoporphyrin + Fe2+ <=> Heme + 2 H+ (R00310, EC 4.98.1.1). Catalysed by protoporphyrin/coproporphyrin ferrochelatase: BVIR_713.

## Cobalamin biosynthesis, cobyrinate a,c-diamide => cobalamin (module M00122, partly present)
1) Cob(II)yrinate a,c diamide => Adenosyl cobyrinate a,c diamide. Reaction R12184. No gene is listed for this step.
2) Adenosyl cobyrinate a,c diamide => Adenosyl cobyrinate hexaamide. Adenosyl cobyrinate a,c diamide + 4 L-Glutamine + 4 ATP + 4 H2O <=> Adenosyl cobyrinate hexaamide + 4 L-Glutamate + 4 Orthophosphate + 4 ADP (R05225, EC 6.3.5.10). Catalysed by adenosylcobyric acid synthase: BVIR_1811, BVIR_1995.
3) Adenosyl cobyrinate hexaamide => Adenosyl cobinamide. ATP + Adenosyl cobyrinate hexaamide + (R)-1-Aminopropan-2-ol <=> ADP + Orthophosphate + Adenosyl cobinamide (R07302, EC 6.3.1.10). Catalysed by cobalamin biosynthesis protein CobC: BVIR_1291; adenosylcobinamide-phosphate synthase: BVIR_1292.
4) Adenosyl cobinamide => Adenosyl cobinamide phosphate. Adenosyl cobinamide + ATP <=> Adenosyl cobinamide phosphate + ADP (R05221, EC 2.7.1.156). Catalysed by adenosylcobinamide kinase / adenosylcobinamide-phosphate guanylyltransferase: BVIR_1992. Alternatively: Adenosyl cobinamide + GTP <=> Adenosyl cobinamide phosphate + GDP (R06558, EC 2.7.1.156). Catalysed by adenosylcobinamide kinase / adenosylcobinamide-phosphate guanylyltransferase: BVIR_1992.
  Alternative to steps 3-4: Adenosyl cobyrinate hexaamide => Adenosyl cobinamide phosphate. Adenosyl cobyrinate hexaamide + D-1-Aminopropan-2-ol O-phosphate + ATP <=> Adenosyl cobinamide phosphate + ADP + Orthophosphate (R06529, EC 6.3.1.10). Catalysed by cobalamin biosynthesis protein CobC: BVIR_1291; adenosylcobinamide-phosphate synthase: BVIR_1292.
5) Adenosyl cobinamide phosphate => Adenosine-GDP-cobinamide. Adenosyl cobinamide phosphate + GTP <=> Adenosine-GDP-cobinamide + Diphosphate (R05222, EC 2.7.7.62). Catalysed by adenosylcobinamide kinase / adenosylcobinamide-phosphate guanylyltransferase: BVIR_1992.
6) New starting compound: Dimethylbenzimidazole => N1-(5-Phospho-alpha-D-ribosyl)-5,6-dimethylbenzimidazole. Nicotinate D-ribonucleotide + Dimethylbenzimidazole <=> Nicotinate + N1-(5-Phospho-alpha-D-ribosyl)-5,6-dimethylbenzimidazole + H+ (R04148, EC 2.4.2.21). Catalysed by nicotinate-nucleotide--dimethylbenzimidazole phosphoribosyltransferase: BVIR_849.
7) N1-(5-Phospho-alpha-D-ribosyl)-5,6-dimethylbenzimidazole => alpha-Ribazole. N1-(5-Phospho-alpha-D-ribosyl)-5,6-dimethylbenzimidazole + H2O <=> alpha-Ribazole + Orthophosphate (R04594, EC 3.1.3.73). Catalysed by alpha-ribazole phosphatase: BVIR_1994.
8) Adenosine-GDP-cobinamide + alpha-Ribazole => Cobamide coenzyme. Cobamide coenzyme + GMP <=> Adenosine-GDP-cobinamide + alpha-Ribazole (R05223, EC 2.7.8.26). Catalysed by adenosylcobinamide-GDP ribazoletransferase: BVIR_1993.

## Riboflavin biosynthesis, plants and bacteria, GTP => riboflavin/FMN/FAD (module M00125, partly present)
1) GTP => 2,5-Diamino-6-(5-phospho-D-ribosylamino)pyrimidin-4(3H)-one. GTP + 4 H2O <=> Formate + 2,5-Diamino-6-(5-phospho-D-ribosylamino)pyrimidin-4(3H)-one + 2 Orthophosphate (R00425, EC 3.5.4.25). Catalysed by GTP cyclohydrolase II: BVIR_3035; 3,4-dihydroxy 2-butanone 4-phosphate synthase / GTP cyclohydrolase II: BVIR_1959.
2) 2,5-Diamino-6-(5-phospho-D-ribosylamino)pyrimidin-4(3H)-one => 5-Amino-6-(5'-phosphoribosylamino)uracil. 2,5-Diamino-6-(5-phospho-D-ribosylamino)pyrimidin-4(3H)-one + H2O <=> 5-Amino-6-(5'-phosphoribosylamino)uracil + Ammonia (R03459, EC 3.5.4.26). Catalysed by diaminohydroxyphosphoribosylaminopyrimidine deaminase / 5-amino-6-(5-phosphoribosylamino)uracil reductase: BVIR_2188.
3) 5-Amino-6-(5'-phosphoribosylamino)uracil => 5-Amino-6-(5'-phospho-D-ribitylamino)uracil. 5-Amino-6-(5'-phospho-D-ribitylamino)uracil + NADP+ <=> 5-Amino-6-(5'-phosphoribosylamino)uracil + NADPH + H+ (R03458, EC 1.1.1.193). Catalysed by diaminohydroxyphosphoribosylaminopyrimidine deaminase / 5-amino-6-(5-phosphoribosylamino)uracil reductase: BVIR_2188.
4) 5-Amino-6-(5'-phospho-D-ribitylamino)uracil => 5-Amino-6-(1-D-ribitylamino)uracil. Reaction R07280. No gene is listed for this step.
5) New starting compound: D-Ribulose 5-phosphate => L-3,4-Dihydroxybutan-2-one 4-phosphate. D-Ribulose 5-phosphate <=> L-3,4-Dihydroxybutan-2-one 4-phosphate + Formate (R07281, EC 4.1.99.12). Catalysed by 3,4-dihydroxy 2-butanone 4-phosphate synthase / GTP cyclohydrolase II: BVIR_1959.
6) 5-Amino-6-(1-D-ribitylamino)uracil + L-3,4-Dihydroxybutan-2-one 4-phosphate => 6,7-Dimethyl-8-(D-ribityl)lumazine. 5-Amino-6-(1-D-ribitylamino)uracil + L-3,4-Dihydroxybutan-2-one 4-phosphate <=> 6,7-Dimethyl-8-(D-ribityl)lumazine + 2 H2O + Orthophosphate (R04457, EC 2.5.1.78). Catalysed by 6,7-dimethyl-8-ribityllumazine synthase: BVIR_2186.
7) 6,7-Dimethyl-8-(D-ribityl)lumazine => Riboflavin. 2 6,7-Dimethyl-8-(D-ribityl)lumazine <=> Riboflavin + 5-Amino-6-(1-D-ribitylamino)uracil (R00066, EC 2.5.1.9). Catalysed by riboflavin synthase: BVIR_2187.
8) Riboflavin => FMN. ATP + Riboflavin <=> ADP + FMN (R00549, EC 2.7.1.26). Catalysed by riboflavin kinase / FMN adenylyltransferase: BVIR_2706.
9) FMN => FAD. ATP + FMN <=> Diphosphate + FAD (R00161, EC 2.7.7.2). Catalysed by riboflavin kinase / FMN adenylyltransferase: BVIR_2706.

## Pimeloyl-ACP biosynthesis, BioC-BioH pathway, malonyl-ACP => pimeloyl-ACP (module M00572, partly present)
1) Malonyl-[acyl-carrier protein] => Malonyl-[acp] methyl ester. Reaction R09543. No gene is listed for this step.
2) Malonyl-[acp] methyl ester => 3-Ketoglutaryl-[acp] methyl ester. Malonyl-[acp] methyl ester + Malonyl-[acyl-carrier protein] <=> 3-Ketoglutaryl-[acp] methyl ester + CO2 + Acyl-carrier protein (R10115, EC 2.3.1.179, 2.3.1.41). Catalysed by 3-oxoacyl-[acyl-carrier-protein] synthase I: BVIR_3153; 3-oxoacyl-[acyl-carrier-protein] synthase II: BVIR_1054, BVIR_1055, BVIR_345, BVIR_675.
3) 3-Ketoglutaryl-[acp] methyl ester => 3-Hydroxyglutaryl-[acp] methyl ester. 3-Ketoglutaryl-[acp] methyl ester + NADPH + H+ <=> 3-Hydroxyglutaryl-[acp] methyl ester + NADP+ (R10116, EC 1.1.1.100). Catalysed by 3-oxoacyl-[acyl-carrier protein] reductase: BVIR_1053, BVIR_2998, BVIR_332, BVIR_673.
4) 3-Hydroxyglutaryl-[acp] methyl ester => Enoylglutaryl-[acp] methyl ester. 3-Hydroxyglutaryl-[acp] methyl ester <=> Enoylglutaryl-[acp] methyl ester + H2O (R10117, EC 4.2.1.59). Catalysed by 3-hydroxyacyl-[acyl-carrier-protein] dehydratase: BVIR_1056, BVIR_2427.
5) Enoylglutaryl-[acp] methyl ester => Glutaryl-[acp] methyl ester. Enoylglutaryl-[acp] methyl ester + NADPH + H+ <=> Glutaryl-[acp] methyl ester + NADP+ (R10118, EC 1.3.1.10). Catalysed by enoyl-[acyl-carrier protein] reductase I: BVIR_1962, BVIR_3154.
6) Glutaryl-[acp] methyl ester => 3-Ketopimeloyl-[acp] methyl ester. Glutaryl-[acp] methyl ester + Malonyl-[acyl-carrier protein] <=> 3-Ketopimeloyl-[acp] methyl ester + CO2 + Acyl-carrier protein (R10119, EC 2.3.1.179, 2.3.1.41). Catalysed by 3-oxoacyl-[acyl-carrier-protein] synthase I: BVIR_3153; 3-oxoacyl-[acyl-carrier-protein] synthase II: BVIR_1054, BVIR_1055, BVIR_345, BVIR_675.
7) 3-Ketopimeloyl-[acp] methyl ester => 3-Hydroxypimeloyl-[acp] methyl ester. 3-Ketopimeloyl-[acp] methyl ester + NADPH + H+ <=> 3-Hydroxypimeloyl-[acp] methyl ester + NADP+ (R10120, EC 1.1.1.100). Catalysed by 3-oxoacyl-[acyl-carrier protein] reductase: BVIR_1053, BVIR_2998, BVIR_332, BVIR_673.
